Ubiquinone and other terpenoid-quinone biosynthesis in Ruminococcus sp. A254.MGS-254 & CAG:254 (metagenomic species pangenome msp_0178)
Subsystem of Gut microbiome atlas model msp_0178, a genome-scale metabolic model of Ruminococcus sp. A254.MGS-254 & CAG:254 (metagenomic species pangenome msp_0178). It holds 8 reactions.
The model file names no subsystems; reactions are grouped by the subsystem or pathway that their identifiers have in BiGG, VMH, KEGG or MetaCyc, so a group may be only a fragment of its pathway.

1. L-Tyrosine:2-oxoglutarate aminotransferase (rxn00527), EC 2.6.1.1, 2.6.1.1, 2.6.1.9, 2.6.1.5, 2.6.1.57, 2.6.1.9
   2-Oxoglutarate + L-Tyrosine <-> L-Glutamate + p-hydroxyphenylpyruvate  (cytosol)

2. 2-octaprenyl-6-hydroxyphenol methylase (rxn03395), EC 2.1.1.64
   S-Adenosyl-L-methionine + 2-Octaprenyl-6-hydroxyphenol -> S-Adenosyl-homocysteine + H+ + 2-Octaprenyl-6-methoxyphenol  (cytosol)

3. 3-demethylubiquinone-9 3-o-methyltransferase (rxn11946), EC 2.1.1.64
   S-Adenosyl-L-methionine + 2-Octaprenyl-3-methyl-5-hydroxy-6-methoxy-1,4-benzoquinone <-> S-Adenosyl-homocysteine + Ubiquinone-8  (cytosol)

4. S-adenosyl-L-methionine:3-polyprenylcatechol 1-O-methyltransferase (rxn14029), EC 2.1.1.-
   S-Adenosyl-L-methionine + 3-Polyprenylcatechol <-> S-Adenosyl-homocysteine + 2-Polyprenyl-6-methoxyphenol  (cytosol)

5. rxn03397, EC 2.1.1.-
   S-Adenosyl-L-methionine + 2-Octaprenyl-6-methoxy-1,4-benzoquinone -> S-Adenosyl-homocysteine + H+ + 2-Octaprenyl-3-methyl-6-methoxy-1,4-benzoquinone  (cytosol)

6. rxn04674, EC 2.1.1.-
   S-Adenosyl-L-methionine + Demethylphylloquinone -> S-Adenosyl-homocysteine + H+ + Vitamin K1  (cytosol)

7. s-adenosylmethione:2-demethylmenaquinol methyltransferase (rxn06831), EC 2.1.1.-
   S-Adenosyl-L-methionine + H+ + 2dmmq7 -> S-Adenosyl-homocysteine + mql7  (cytosol)

8. 2-succinyl-5-enolpyruvyl-6-hydroxy-3-cyclohexene-1-carboxylate (rxn11702), EC 2.2.1.9
   2-Oxoglutarate + H+ + Isochorismate -> CO2 + 2-Succinyl-5-enolpyruvyl-6-hydroxy-3-cyclohexene-1-carboxylate  (cytosol)